One subsystem of AGORA2 Staphylococcus aureus M1463, a genome-scale metabolic model of Staphylococcus aureus M1463, version 2.01: 4 reactions and 5 genes.

1. 8-amino-7-oxononanoate synthase, EC 2.3.1.47
   L-alanine + proton + Pimeloyl-CoA <=> 8-Amino-7-oxononanoate + Carbon dioxide + Coenzyme A  (cytosol)
   MetaNetX MNXR733

2. adenosylmethionine-8-amino-7-oxononanoate transaminase, EC 2.6.1.62
   8-Amino-7-oxononanoate + S-Adenosyl-L-methionine <=> S-Adenosyl-4-methylthio-2-oxobutanoate + 7,8-Diaminononanoate  (cytosol)
   Genes: 1158496.3.2160.peg
   MetaNetX MNXR700

3. biotin-carboxyl-carrier-protein:carbon-dioxide ligase (ADP-forming)
   Holocarboxylase (biotin covalent bound to Lys residue of apoC) + ATP + Bicarbonate => ADP + Carboxybiotin-carboxyl-carrier protein + proton + hydrogenphosphate  (cytosol)
   Genes: U9A_RS10345 and unknown gene and U9A_RS09995 and U9A_RS10350

4. Biotin synthase, EC 2.8.1.6
   S-Adenosyl-L-methionine + Dethiobiotin + Sulfur => Biotin + 5-Deoxyadenosine + proton + L-methionine  (cytosol)
   Genes: 1158496.3.2159.peg
   MetaNetX MNXR81823

Subsystem: Biotin metabolism